C5-Branched dibasic acid metabolism in Listeria monocytogenes serotype 1/2a (strain 08-5923)
Subsystem of Path2Models BMID000000141212, a genome-scale metabolic model of Listeria monocytogenes serotype 1/2a (strain 08-5923). It holds 5 reactions and 9 genes.
The model assigns no subsystems; reactions are grouped by the KEGG pathway of their KEGG reaction, so a group may be only a fragment of its pathway. Arrows are two-way because the pipeline did not curate directions.

- H2O + citraconate(2-) <-> D-erythro-3-methylmalate(2-) in the intracellular. R03898 (EC 4.2.1.35), encoded by LM5923_2142 or LM5923_2143.
- NADH(2-) + CO(2) + 2-oxobutanoate <-> D-erythro-3-methylmalate(2-) + NAD(+) in the intracellular. (2R,3S)-3-methylmalate:NAD+ oxidoreductase (EC 1.1.1.85, 1.1.1.n5), encoded by LM5923_2141.
- H2O + citraconate(2-) <-> D-citramalate(2-) in the intracellular. (R)-2-Methylmalate hydro-lyase (EC 4.2.1.35), encoded by LM5923_2142 or LM5923_2143.
- H(+) + 2 pyruvate <-> CO(2) + 2-acetyllactate in the intracellular. pyruvate:pyruvate acetaldehydetransferase (decarboxylating) (EC 2.2.1.6, 4.1.3.18), encoded by LM5923_2136 or LM5923_2137 or LM5923_2159 or MetaCyc_GH7Z_2173_MONOMER or MetaCyc_GH7Z_2195_MONOMER.
- H(+) + 2-acetyllactate <-> CO(2) + (R)-acetoin in the intracellular. 2-Acetolactate carboxy-lyase (EC 4.1.1.5), encoded by LM5923_2145.

Genes: LM5923_2142, LM5923_2143, LM5923_2141, LM5923_2136, LM5923_2137, LM5923_2159, MetaCyc_GH7Z_2173_MONOMER, MetaCyc_GH7Z_2195_MONOMER, LM5923_2145